Cardiolipin Biosynthesis CL(10:0/i-14:0/a-15:0/i-15:0) (SMP0181201, PW182893)

Organism: Homo sapiens
Category: Metabolic

Summary
Cardiolipin (CL) is an important component of the inner mitochondrial membrane where it constitutes about 20% of the total lipid composition. It is essential for the optimal function of numerous enzymes that are involved in mitochondrial energy metabolism (Wikipedia). Cardiolipin biosynthesis occurs mainly in the mitochondria, but there also exists an alternative synthesis route for CDP-diacylglycerol that takes place in the endoplasmic reticulum. This second route may supplement this pathway. All membrane-localized enzymes are coloured dark green in the image. First, dihydroxyacetone phosphate (or glycerone phosphate) from glycolysis is used by the cytosolic enzyme glycerol-3-phosphate dehydrogenase [NAD(+)] to synthesize sn-glycerol 3-phosphate. Second, the mitochondrial outer membrane enzyme glycerol-3-phosphate acyltransferase esterifies an acyl-group to the sn-1 position of sn-glycerol 3-phosphate to form 1-acyl-sn-glycerol 3-phosphate (lysophosphatidic acid or LPA). Third, the enzyme 1-acyl-sn-glycerol-3-phosphate acyltransferase converts LPA into phosphatidic acid (PA or 1,2-diacyl-sn-glycerol 3-phosphate) by esterifying an acyl-group to the sn-2 position of the glycerol backbone. PA is then transferred to the inner mitochondrial membrane to continue cardiolipin synthesis. Fourth, magnesium-dependent phosphatidate cytidylyltransferase catalyzes the conversion of PA into CDP-diacylglycerol. Fifth, CDP-diacylglycerol--glycerol-3-phosphate 3-phosphatidyltransferase synthesizes phosphatidylglycerophosphate (PGP). Sixth, phosphatidylglycerophosphatase and protein-tyrosine phosphatase dephosphorylates PGP to form phosphatidylglycerol (PG). Last, cardiolipin synthase catalyzes the synthesis of cardiolipin by transferring a phosphatidyl group from a second CDP-diacylglycerol to PG. It requires a divalent metal cation cofactor.

Reactions among these elements
1. Dihydroxyacetone phosphate + NADH => Glycerol 3-phosphate + NAD; enzyme: Glycerol-3-phosphate dehydrogenase [NAD(+)], cytoplasmic (GPD1)
2. Decanoyl-CoA + Glycerol 3-phosphate => Coenzyme A + LysoPA(10:0/0:0); enzyme: Glycerol-3-phosphate acyltransferase (GPAM), glycerol-3-phosphate acyltransferase
3. LysoPA(10:0/0:0) + Isotetradecanoyl-CoA => Coenzyme A + PA(10:0/i-14:0); enzyme: 1-Acyl-sn-glycerol-3-phosphate acyltransferase epsilon

Proteins
Glycerol-3-phosphate dehydrogenase [NAD(+)], cytoplasmic (GPD1, P21695); 1-Acyl-sn-glycerol-3-phosphate acyltransferase epsilon (AGPAT5, Q9NUQ2); Phosphatidate cytidylyltransferase 2 (CDS2, O95674); CDP-diacylglycerol--glycerol-3-phosphate 3-phosphatidyltransferase, mitochondrial (PGS1, Q32NB8); Phosphatidylglycerophosphatase and protein-tyrosine phosphatase 1 (PTPMT1, Q8WUK0); Cardiolipin synthase (CRLS1, Q9UJA2); Glycerol-3-phosphate acyltransferase

Genes in the diagram
GPAM

Metabolites
CDP-DG(a-15:0/i-15:0); Coenzyme A; Cytidine monophosphate; Cytidine triphosphate; Decanoyl-CoA; Dihydroxyacetone phosphate; Glycerol 3-phosphate; Hydrogen Ion; Isotetradecanoyl-CoA; LysoPA(10:0/0:0); NAD; NADH; PA(10:0/i-14:0); PG(16:0/16:0); Phosphate; Pyrophosphate; Water

References
PMID 16678169, PMID 21173190, PMID 22409430, PMID 18238778, PMID 16460752, PMID 24549054, PMID 7772607, PMID 14702039, PMID 17974005